One subsystem of Model Exported from COBRA Toolbox (emilpaulitz/PCM), a genome-scale metabolic model of an organism or community that the file does not name: 6 reactions and 4 genes.

1. ATP:L-aspartate 4-phosphotransferase, EC 2.7.2.4
   Adenosine 5-triphosphate + Aspartate + 69.1767 prot_G00116 → Adenosine 5-diphosphate + Aspartyl-4-phosphate  (chloroplast)
   Genes: ATSus_1_1G37910

2. L-Aspartate-4-semialdehyde:NADP+ oxidoreductase (phosphorylating) (reversible), EC 1.2.1.11
   NADPH + H+, proton + Aspartyl-4-phosphate + 0.447505 prot_standard → NADP+ + Orthophosphate + Aspartate 4-semialdehyde  (chloroplast)

3. L-Aspartate-4-semialdehyde:NADP+ oxidoreductase (phosphorylating), EC 1.2.1.11
   NADP+ + Orthophosphate + Aspartate 4-semialdehyde + 0.447505 prot_standard → NADPH + H+, proton + Aspartyl-4-phosphate  (chloroplast)

4. ATP:L-aspartate 4-phosphotransferase, EC 2.7.2.4
   Adenosine 5-triphosphate + Aspartate + 42.631 prot_G00938 → Adenosine 5-diphosphate + Aspartyl-4-phosphate  (chloroplast)
   Genes: ATSus_1_3G11080

5. ATP:L-aspartate 4-phosphotransferase, EC 2.7.2.4
   Adenosine 5-triphosphate + Aspartate + 69.8065 prot_G01100 → Adenosine 5-diphosphate + Aspartyl-4-phosphate  (chloroplast)
   Genes: ATSus_1_4G26870

6. ATP:L-aspartate 4-phosphotransferase, EC 2.7.2.4
   Adenosine 5-triphosphate + Aspartate + 43.375 prot_G01342 → Adenosine 5-diphosphate + Aspartyl-4-phosphate  (chloroplast)
   Genes: ATSus_1_5G21060

Genes: ATSus_1_1G37910, ATSus_1_3G11080, ATSus_1_4G26870, ATSus_1_5G21060

Subsystem: MetaCyc:L-homoserine biosynthesis